Path2Models BMID000000142616: D-Alanine metabolism
Organism: Saccharothrix espanaensis (strain ATCC 51144 / DSM 44229 / JCM 9112 / NBRC 15066 / NRRL 15764)
2 reactions and 6 genes.
The model assigns no subsystems; reactions are grouped by the KEGG pathway of their KEGG reaction, so a group may be only a fragment of its pathway. Arrows are two-way because the pipeline did not curate directions.

reaction | equation | compartment | EC | gene rule | PMID
MNXR614_i: D-alanine:D-alanine ligase (ADP-forming) | H(+) + D-alanyl-D-alanine + ADP + phosphate <=> 2 D-alanine zwitterion + ATP | intracellular | 6.3.2.4 | BN6_34760 or BN6_45370 or BN6_71760 or BN6_85380 | -
MNXR626_i: alanine racemase | D-alanine zwitterion <=> L-alanine zwitterion | intracellular | 5.1.1.1 | BN6_34750 or BN6_78770 | -